FP (Clem-Jos/pairwise_tool_comp), a genome-scale metabolic model of an organism or community that the file does not name: subsystems with one or two reactions

Inorganic Ion Transport and Metabolism
- arsenate + 2 Reduced glutathione => H2O + arsenite + Oxidized glutathione in the cytoplasm. arsenate reductase (EC 1.20.4.1), encoded by COBRAProtein127.

Unassigned
- H2O + ATP(4-) => proton + hydrogenphosphate + ADP in the cytoplasm. ATP maintenance requirement (EC 3.6.1.15, 3.6.1.3, 3.6.1.5), no gene assigned.
- H2O + CO2 <=> proton + Bicarbonate in the cytoplasm. HCO3 equilibration reaction (EC 4.2.1.1), no gene assigned.

Biomass
- 34.7965 H2O [cytoplasm] + 0.25601 L-Glutamate [cytoplasm] + 0.0056228 Nicotinamide adenine dinucleotide phosphate [cytoplasm] + 0.0056228 acyl carrier protein [cytoplasm] + 0.0056228 Coenzyme A [cytoplasm] + 0.0056228 Nicotinamide adenine dinucleotide [cytoplasm] + 0.23468 L-Aspartate [cytoplasm] + 40.1701 ATP(4-) [cytoplasm] + 0.0056228 Thiamine diphosphate [cytoplasm] + 0.0056228 Flavin adenine dinucleotide oxidized [cytoplasm] + 0.25601 L-Glutamine [cytoplasm] + 0.2091 GTP [cytoplasm] + 0.0056228 10-Formyltetrahydrofolate [cytoplasm] + 0.0056228 5,6,7,8-Tetrahydrofolate [cytoplasm] + 0.50006 L-Alanine [cytoplasm] + 0.5958 Glycine [cytoplasm] + 0.092623 L-Histidine [cytoplasm] + 0.43866 L-Leucine [cytoplasm] + 0.24665 L-Threonine [cytoplasm] + 0.08898 L-Cysteine [cytoplasm] + 0.21543 L-Proline [cytoplasm] + 0.28827 L-Arginine [cytoplasm] + 0.181 L-Phenylalanine [cytoplasm] + 0.23468 L-Asparagine [cytoplasm] + 0.0056228 Biotin [cytoplasm] + 0.0056228 S-Adenosyl-L-methionine [cytoplasm] + 0.14934 L-Methionine [cytoplasm] + 0.0056228 Pyridoxal 5'-phosphate [cytoplasm] + 0.18056 Phosphatidylglycerol (dihexadecanoyl, n-C16:0) [cytoplasm] + 0.18056 Phosphatidylglycerol (dioctadec-11-enoyl, n-C18:1) [cytoplasm] + 0.0056228 Fe2+ [cytoplasm] + 0.0056228 Cu2+ [cytoplasm] + 0.092476 Undecaprenyl diphosphate [cytoplasm] + 0.0056228 5-Methyltetrahydrofolate [cytoplasm] + 0.014201 Phosphatidylglycerol (didodecanoyl, n-C12:0) [cytoplasm] + 0.055157 L-Tryptophan [cytoplasm] + 0.33355 L-Lysine [cytoplasm] + 0.014201 Phosphatidylglycerol (ditetradecanoyl, n-C14:0) [cytoplasm] + 0.023503 dTTP [cytoplasm] + 0.0056228 Cob(I)alamin [cytoplasm] + 0.014201 cardiolipin (tetratetradecanoyl, n-C14:0) [cytoplasm] + 0.014201 cardiolipin (tetraoctadec-11-enoyl, n-C18:1) [cytoplasm] + 0.0056228 potassium [cytoplasm] + 0.014201 Phosphatidylglycerol (dioctadecanoyl, n-C18:0) [cytoplasm] + 0.12988 CTP [cytoplasm] + 0.092476 Peptidoglycan subunit of Escherichia coli [cytoplasm] + 0.2097 L-Serine [cytoplasm] + 0.0056228 Sulfate [cytoplasm] + 0.0056228 magnesium [cytoplasm] + 0.0056228 Co2+ [cytoplasm] + 0.014201 cardiolipin (tetraoctadecanoyl, n-C18:0) [cytoplasm] + 0.023503 dATP [cytoplasm] + 0.023503 dGTP [cytoplasm] + 0.023503 dCTP [cytoplasm] + 0.0056228 Chloride [cytoplasm] + 0.0056228 Fe3+ [cytoplasm] + 0.0056228 Riboflavin [cytoplasm] + 0.14027 UTP [cytoplasm] + 0.28255 L-Isoleucine [cytoplasm] + 0.13425 L-Tyrosine [cytoplasm] + 0.0056228 Calcium [cytoplasm] + 0.4116 L-Valine [cytoplasm] + 0.014201 cardiolipin (tetrahexadecanoyl, n-C16:0) [cytoplasm] + 0.0056228 Capsular polysaccharide (F. prausnitzii, putative) [extracellular] => 40 proton [cytoplasm] + 39.9944 hydrogenphosphate [cytoplasm] + 40 ADP [cytoplasm] + 0.0056228 apoprotein [cytoplasm] + 0.60238 Diphosphate [cytoplasm]. Curated ModelSEED biomass reaction F. prausnitzii, no gene assigned.

Glycosaminoglycan Degradation
- H2O + Dimer GalNAc-GlcA => N-Acetyl-D-galactosamine + D-Glucuronate in the extracellular. beta-glucuronidase/ chondroitinase (EC 3.2.1.31), encoded by COBRAProtein290 or COBRAProtein291.

tRNA Metabolism
- L-Glutamate + ATP(4-) + tRNA (Glu) => AMP + Diphosphate + L-Glutamyl-tRNA(Glu) in the cytoplasm. Glutamyl-tRNA synthetase (EC 6.1.1.17), encoded by COBRAProtein313.

Butanoate Metabolism
- hydrogenphosphate + Butanoyl-CoA <=> Coenzyme A + Butanoyl phosphate in the cytoplasm. Phosphate butyryltransferase (EC 2.3.1.19), encoded by COBRAProtein459.

Lysine Metabolism
- H2O + N-Succinyl-LL-2,6-diaminoheptanedioate => LL-2,6-Diaminoheptanedioate + Succinate in the cytoplasm. succinyl-diaminopimelate desuccinylase (EC 3.5.1.18), encoded by COBRAProtein536.

Selenoamino acid metabolism
- H2O + ATP(4-) + Selenide => hydrogenphosphate + AMP + Selenophosphate in the cytoplasm. Selenophosphate synthase (EC 2.7.9.3), encoded by COBRAProtein537.

ROS Detoxification
- Reduced thioredoxin + Hydrogen peroxide => 2 H2O + Oxidized thioredoxin in the cytoplasm. hydrogen peroxide reductase (thioredoxin) (EC 1.11.1.15, 1.11.1.16), encoded by COBRAProtein554.